One subsystem of AGORA2 Lachnospira multipara LB2003, a genome-scale metabolic model of Lachnospira multipara LB2003, version 2.01: 6 reactions and 6 genes.
Reactions are grouped by the subsystem they have in other AGORA2 strains.

1. L,L-diaminopimelate aminotransferase, EC 2.6.1.83
   LL-2,6-Diaminoheptanedioate + 2-Oxoglutarate ⇌ L-glutamate + H2O + H+ + 2,3,4,5-Tetrahydrodipicolinate  (cytoplasm)
   Genes: T537_RS0106720

2. succinyldiaminopimelate transaminase, EC 2.6.1.17
   2-Oxoglutarate + N-Succinyl-LL-2,6-diaminoheptanedioate ⇌ L-glutamate + N-Succinyl-2-L-amino-6-oxoheptanedioate  (cytoplasm)
   Genes: T537_RS0106920

3. diaminopimelate epimerase, EC 5.1.1.7
   LL-2,6-Diaminoheptanedioate ⇌ meso-2,6-Diaminoheptanedioate  (cytoplasm)
   Genes: T537_RS0108275

4. diaminopimelate decarboxylase, EC 4.1.1.20
   meso-2,6-Diaminoheptanedioate + H+ → CO2 + L-lysine  (cytoplasm)
   Genes: T537_RS0101960 or T537_RS0104995

5. lysine decarboxylase, EC 4.1.1.18
   H+ + L-lysine → 1,5-Diaminopentane + CO2  (cytoplasm)
   Genes: T537_RS0102500

6. L-2-Amino-6-oxopimelate conversion to 2,3,4,5-Tetrahydrodipicolinate (spontaneous)
   L-2-Amino-6-oxopimelate → H2O + H+ + 2,3,4,5-Tetrahydrodipicolinate  (cytoplasm)

Subsystem: Lysine metabolism